One subsystem of 699035.5.PATRIC.KEGGprot.bhi (csbl/cdifficile_diet_interactions), a genome-scale metabolic model of an organism or community that the file does not name: 12 reactions and 34 genes.
The model file names no subsystems; reactions are grouped by the subsystem or pathway that their identifiers have in BiGG, VMH, KEGG or MetaCyc, so a group may be only a fragment of its pathway.
Identifiers like cck:Ccar_08480 are KEGG genes, often of other species, which seem to stand in for this genome's matching genes.

1. 2-Aminoadipic Aminotransferase, EC 2.6.1.39
   L-2-Aminoadipate + 2-Oxoglutarate ⇌ 2-Oxoadipate + L-Glutamate  (cytosol)
   Genes: cck:Ccar_08480 or dgi:Desgi_0526 or cck:Ccar_07470 or bge:BC1002_0841 or mas:Mahau_2250 or dai:Desaci_2415 or cdrk:B9W14_12950 or aoe:Clos_1183 or roc:HF520_02675 or pdc:CDIF630_02666 or cdf:CD630_36640

2. N-Succinyl-L-2,6-Diaminoheptanedioate:2-Oxoglutarate Amino-Transferase, EC 2.6.1.17
   2-Oxoglutarate + N-Succinyl-L-2,6-diaminopimelate ⇌ L-Glutamate + N-Succinyl-L-2-amino-6-oxopimelate  (cytosol)
   Genes: cdc:CD196_1901

3. Succinyl-Coa:2,3,4,5-Tetrahydropyridine-2,6-Dicarboxylate N-Succinyltransferase, EC 2.3.1.117
   tetrahydrodipicolinate + H2O + Succinyl-CoA ⇌ N-Succinyl-L-2-amino-6-oxopimelate + CoA  (cytosol)
   Genes: cdf:CD630_32270

4. N-Succinyl-LL-2,6-diaminoheptanedioate amidohydrolase, EC 3.5.1.18
   N-Succinyl-L-2,6-diaminopimelate + H2O ⇌ LL-2,6-Diaminopimelate + Succinate  (cytosol)
   Genes: pub:SAR11_0462 or cdc:CD196_1852 or jeh:EJN90_09380 or cdf:CD630_02910 or lacy:A4V08_35160 or tli:Tlie_0019 or puf:UFO1_1051 or pdc:CDIF630_00257 or plx:CW734_04390

5. DAPE, EC 5.1.1.7
   LL-2,6-Diaminopimelate ⇌ meso-2,6-Diaminopimelate  (cytosol)
   Genes: cdf:CD630_25900

6. DAP-decarboxylase, EC 4.1.1.20
   meso-2,6-Diaminopimelate + H+ → CO2 + L-Lysine  (cytosol)
   Genes: cdc:CD196_1917 or caer:CSV91_01285

7. Udp-N-Acetylmuramoyl-L-Alanyl-D-Glutamate:(L)-Meso-2,6-Diaminoheptanedioate Gamma-Ligase (Adp-Forming), EC 6.3.2.13
   ATP + meso-2,6-Diaminopimelate + UDP-N-acetylmuramoyl-L-alanyl-D-glutamate → UDP-N-acetylmuramoyl-L-alanyl-D-gamma-glutamyl-meso-2-6-diaminopimelate + ADP + Phosphate + H+  (cytosol)
   Genes: cdc:CD196_2505

8. UDP-N-acetylmuramoyl-L-alanyl-D-glutamyl-meso-2,6-diaminopimeloyl-D-alanyl-D-alanine synthetase, EC 6.3.2.10, 6.3.2.15
   Ala-Ala + UDP-N-acetylmuramoyl-L-alanyl-D-gamma-glutamyl-meso-2-6-diaminopimelate + ATP ⇌ UDP-N-acetylmuramoyl-L-alanyl-D-glutamyl-6-carboxy-L-lysyl-D-alanyl- D-alanine + ADP + Phosphate + H+  (cytosol)
   Genes: cdf:CD630_26550 or thu:AC731_011185 or dsf:UWK_01734 or halk:CUU95_12670

9. N6-Acetyl-LL-2,6-diaminoheptanedioate amidohydrolase, EC 3.5.1.47
   N-acetyl-LL-2,6-diaminopimelate + H2O ⇌ LL-2,6-Diaminopimelate + Acetate  (cytosol)
   Genes: cdf:CD630_32210

10. Homocitrate Synthase, EC 2.3.3.14, 4.1.3.21
   H2O + Acetyl-CoA + 2-Oxoglutarate → Homocitrate + CoA + H+  (cytosol)
   Genes: cdf:CD630_08320

11. (S)-2,3,4,5-tetrahydropyridine-2,6-dicarboxylate:NAD(P)+ oxidoreductase, EC 1.3.1.26
   NAD + tetrahydrodipicolinate ⇌ Dihydrodipicolinate + NADH + H+  (cytosol)
   Genes: cdf:CD630_32290 or cdf:CD630_32260

12. (S)-2,3,4,5-tetrahydropyridine-2,6-dicarboxylate:NAD(P)+ oxidoreductase, EC 1.3.1.26
   NADP + tetrahydrodipicolinate ⇌ NADPH + H+ + Dihydrodipicolinate  (cytosol)
   Genes: cdf:CD630_32290 or cdf:CD630_32260

Subsystem: Lysine biosynthesis